One subsystem of HL_60_TB_Zielinski_2017_core (PhysiCelldFBA/dfba_sbml_models), a genome-scale metabolic model of Homo sapiens: 4 reactions and 5 genes.
The model file names no subsystems; reactions are grouped by the subsystem or pathway that their identifiers have in BiGG, VMH, KEGG or MetaCyc, so a group may be only a fragment of its pathway.

- Acetyl-CoA + Glycine ⇌ L-2-Amino-3-oxobutanoate + Coenzyme A in the mitochondrion. glycine C-acetyltransferase (EC 2.3.1.29, 2.3.1.37), encoded by GCAT.
- Glycine + H+ + Lipoylprotein ⇌ S-Aminomethyldihydrolipoylprotein + CO2 in the mitochondrion. glycine-cleavage complex (lipoylprotein), mitochondrial (EC 1.4.4.2), encoded by AMT and DLD and GCSH and GLDC.
- S-Aminomethyldihydrolipoylprotein + 5,6,7,8-Tetrahydrofolate → Dihydrolipolprotein + 5,10-Methylenetetrahydrofolate + Ammonium in the mitochondrion. glycine-cleavage complex (lipoylprotein) irreversible, mitochondrial (EC 2.1.2.10), encoded by AMT and DLD and GCSH and GLDC.
- Dihydrolipolprotein + Nicotinamide adenine dinucleotide ⇌ H+ + Lipoylprotein + Nicotinamide adenine dinucleotide - reduced in the mitochondrion. glycine-cleavage complex (lipoylprotein), mitochondrial (EC 1.8.1.4), encoded by AMT and DLD and GCSH and GLDC.

Subsystem: Glycine, serine and threonine metabolism